One subsystem of Path2Models BMID000000142619, a genome-scale metabolic model of Mycobacterium smegmatis JS623: 5 reactions and 12 genes.
The model assigns no subsystems; reactions are grouped by the KEGG pathway of their KEGG reaction, so a group may be only a fragment of its pathway. Arrows are two-way because the pipeline did not curate directions.

1. R03898, EC 4.2.1.35
   H2O + citraconate(2-) <-> D-erythro-3-methylmalate(2-)  (intracellular)
   Genes: Mycsm_02257 or Mycsm_02258
   KEGG R03898

2. (2R,3S)-3-methylmalate:NAD+ oxidoreductase, EC 1.1.1.85, 1.1.1.n5
   NADH(2-) + CO(2) + 2-oxobutanoate <-> D-erythro-3-methylmalate(2-) + NAD(+)  (intracellular)
   Genes: Mycsm_02248
   KEGG R00994

3. (R)-2-Methylmalate hydro-lyase, EC 4.2.1.35
   H2O + citraconate(2-) <-> D-citramalate(2-)  (intracellular)
   Genes: Mycsm_02257 or Mycsm_02258
   KEGG R03896

4. pyruvate:pyruvate acetaldehydetransferase (decarboxylating), EC 2.2.1.6, 4.1.3.18
   H(+) + 2 pyruvate <-> CO(2) + 2-acetyllactate  (intracellular)
   Genes: Mycsm_00182 or Mycsm_01054 or Mycsm_02242 or Mycsm_02243 or Mycsm_03013 or Mycsm_03253 or Mycsm_04004
   KEGG R00006, R00226

5. Itaconate:CoA ligase (ADP-forming), EC 6.2.1.5
   CoA + itaconate(2-) + ATP <-> itaconyl-CoA(5-) + ADP + phosphate  (intracellular)
   Genes: Mycsm_05287 or Mycsm_05288
   KEGG R02404

Genes: Mycsm_02257, Mycsm_02258, Mycsm_02248, Mycsm_00182, Mycsm_01054, Mycsm_02242, Mycsm_02243, Mycsm_03013, Mycsm_03253, Mycsm_04004, Mycsm_05287, Mycsm_05288

Subsystem: C5-Branched dibasic acid metabolism